B_fragilis_HM_712 (behzadk/ParaGEM): Amino Acid Metabolism
Organism: an organism or community that the file does not name
6 reactions and 5 genes.
The model file names no subsystems; reactions are grouped by the subsystem or pathway that their identifiers have in BiGG, VMH, KEGG or MetaCyc, so a group may be only a fragment of its pathway.

1. L-alanine dehydrogenase (ALAD_L), EC 1.4.1.1
   L-Alanine + H2O + NAD+ -> H+ + NADH + Ammonium + Pyruvate  (cytosol)
   Genes: EIY49169_1

2. Carboxyspermidine dehydrogenase (CSPMDDH), EC 1.5.1.43
   L-Aspartate 4-semialdehyde + H+ + NADPH + Putrescine -> H2O + NADP+ + Carboxyspermidine  (cytosol)
   Genes: EIY50375_1

3. Carboxynorspermidine decarboxylase (CSPMDDC), EC 4.1.1.96
   H+ + Carboxyspermidine -> CO2 + Spermidine  (cytosol)
   Genes: EIY46296_1

4. LL-diaminopimelate aminotransferase (LDAPAT), EC 2.6.1.83
   LL-2,6-Diaminoheptanedioate + 2-Oxoglutarate -> L-Glutamate + H+ + H2O + 2,3,4,5-Tetrahydrodipicolinate  (cytosol)
   Genes: EIY46406_1

5. Phenylacetate-CoA ligase (hydroxyphenylacetate) (PACCOAL2), EC 6.2.1.-
   ATP + CoA + 4-Hydroxyphenylacetate -> AMP + Diphosphate + 4 Hydroxyphenylacetyl CoA C29H42N7O18P3S  (cytosol)
   Genes: EIY46379_1

6. Phenylacetate-CoA ligase (indoleacetate) (PACCOAL3)
   ATP + CoA + Indole 3 acetate -> AMP + Diphosphate + S-2-(indol-3-yl)acetyl-CoA  (cytosol)
   Genes: EIY46379_1